fatty acid synthesis in an organism or community that the file does not name
Subsystem of Model Exported from COBRA Toolbox (emilpaulitz/PCM), a genome-scale metabolic model of an organism or community that the file does not name. It holds 65 reactions and 21 genes.

1. A-CoA carboxylase, EC 6.4.1.2
   Adenosine 5-triphosphate + [FA0705] CoA 2:0 [Acetyl coenzyme A] + Bicarbonate + 0.661609 prot_G00648 + 0.449326 prot_G01225 + 0.225914 prot_G01265 + 0.513437 prot_P56765 → Adenosine 5-diphosphate + Orthophosphate + H+, proton + [FA0705] CoA 3:1;O2 [Malonyl-Coenzyme A]  (chloroplast)
   Genes: ATAre_1_2G36240 and ATAre_1_5G23150 and ATAre_1_5G35180 and AtCg00500

2. enoyl-(acyl carrier protein) reductase, EC 1.3.1.9
   [FA0706] 4:1(2E)-acp [But-2-enoyl-(acyl-carrier-protein)] + NADH + H+, proton + 0.104061 prot_G00572 → [FA0706] 4:0-acp [Butyryl-(acyl-carrier-protein)] + NAD+  (chloroplast)
   Genes: ATAre_1_2G13610

3. ketoacyl-(ACP) synthase I, EC 2.3.1.41
   [FA0706] 4:0-acp [Butyryl-(acyl-carrier-protein)] + H+, proton + Malonyl-acyl-carrier-protein + 0.021103 prot_G01319 → holo-[acyl-carrier-protein] + CO2, carbon dioxide + [FA0706] 6:1;O-acp [3-Oxohexanoyl-(acyl-carrier-protein)]  (chloroplast)
   Genes: ATAre_1_5G44550

4. malonyl-CoA:[acyl-carrier-protein] S-malonyltransferase, EC 2.3.1.39, 2.3.1.85, 2.3.1.86, 2.3.1.-
   [FA0705] CoA 3:1;O2 [Malonyl-Coenzyme A] + holo-[acyl-carrier-protein] + 0.00561551 prot_G00628 → Malonyl-acyl-carrier-protein + CoA  (chloroplast)
   Genes: ATAre_1_2G28660

5. ketoacyl-(ACP) synthase III, EC 2.3.1.180
   [FA0705] CoA 2:0 [Acetyl coenzyme A] + H+, proton + Malonyl-acyl-carrier-protein + 0.352272 prot_G00361 → [FA0706] 4:0-acp [Acetoacetyl-(acyl-carrier-protein)] + CO2, carbon dioxide + CoA  (chloroplast)
   Genes: ATAre_1_1G54650

6. 3-oxoacyl-(acyl-carrier-protein) reductase, EC 1.1.1.100
   [FA0706] 4:0-acp [Acetoacetyl-(acyl-carrier-protein)] + NADPH + H+, proton + 0.0223737 prot_G00275 → NADP+ + [FA0706] 4:0;3OH-acp [(3R)-3-Hydroxybutanoyl-(acyl-carrier-protein)]  (chloroplast)
   Genes: ATAre_1_1G32380

7. 3-hydroxyacyl-(acyl-carrier-protein) dehydratase, EC 4.2.1.59
   [FA0706] 4:0;3OH-acp [(3R)-3-Hydroxybutanoyl-(acyl-carrier-protein)] + 0.921494 prot_G00412 → [FA0706] 4:1(2E)-acp [But-2-enoyl-(acyl-carrier-protein)] + H2O, water  (chloroplast)
   Genes: ATAre_1_2G21540

8. acyl-ACP Thioesterase, EC 3.1.2.14
   H2O, water + [FA0706] 16:0-acp [Hexadecanoyl-[acyl-carrier-protein]] + 1.74689 prot_G00340 → H+, proton + holo-[acyl-carrier-protein] + [FA0101] FA 16:0  (chloroplast)
   Genes: ATAre_1_1G17360

9. enoyl-(acyl carrier protein) reductase, EC 1.3.1.9
   NADH + H+, proton + 0.104061 prot_G00572 + [FA0706] 6:1(2E)-acp [trans-Hex-2-enoyl-(acyl-carrier-protein)] → [FA0706] 6:0-acp [Hexanoyl-(acyl-carrier-protein)] + NAD+  (chloroplast)
   Genes: ATAre_1_2G13610

10. ketoacyl-(ACP) synthase I, EC 2.3.1.41
   H+, proton + Malonyl-acyl-carrier-protein + [FA0706] 6:0-acp [Hexanoyl-(acyl-carrier-protein)] + 0.021103 prot_G01319 → holo-[acyl-carrier-protein] + CO2, carbon dioxide + [FA0706] 8:1;O-acp [3-Oxooctanoyl-(acyl-carrier-protein)]  (chloroplast)
   Genes: ATAre_1_5G44550

11. dodecanoyl-[acyl-carrier-protein] hydrolase (reversible), EC 3.1.2.21
   H+, proton + holo-[acyl-carrier-protein] + Dodecanoic acid + 146.683 prot_Q42561 → H2O, water + [FA0706] 12:0-acp [Lauroyl-(acyl-carrier-protein)]  (chloroplast)
   Genes: At3g25110

12. acyl-ACP Thioesterase, EC 3.1.2.14
   H2O, water + [FA0706] 16:0-acp [Hexadecanoyl-[acyl-carrier-protein]] + 1.56396 prot_G00909 → H+, proton + holo-[acyl-carrier-protein] + [FA0101] FA 16:0  (chloroplast)
   Genes: ATAre_1_3G34020

13. enoyl-(acyl carrier protein) reductase, EC 1.3.1.9
   NADH + H+, proton + 0.104061 prot_G00572 + [FA0706] 8:1(2E)-acp [trans-Oct-2-enoyl-(acyl-carrier-protein)] → [FA0706] 8:0-acp [Octanoyl-(acyl-carrier-protein)] + NAD+  (chloroplast)
   Genes: ATAre_1_2G13610

14. ketoacyl-(ACP) synthase I, EC 2.3.1.41
   H+, proton + Malonyl-acyl-carrier-protein + [FA0706] 8:0-acp [Octanoyl-(acyl-carrier-protein)] + 0.021103 prot_G01319 → holo-[acyl-carrier-protein] + CO2, carbon dioxide + [FA0706] 10:1;O-acp [3-Oxodecanoyl-(acyl-carrier-protein)]  (chloroplast)
   Genes: ATAre_1_5G44550

15. dodecanoyl-[acyl-carrier-protein] hydrolase (reversible), EC 3.1.2.21
   H+, proton + holo-[acyl-carrier-protein] + Dodecanoic acid + 3.57146 prot_Q9SV64 → H2O, water + [FA0706] 12:0-acp [Lauroyl-(acyl-carrier-protein)]  (chloroplast)
   Genes: At4g13050

16. acyl-ACP Thioesterase, EC 3.1.2.14
   H2O, water + [FA0706] 18:0-acp [Stearoyl-(acyl-carrier-protein)] + 1.74689 prot_G00340 → H+, proton + holo-[acyl-carrier-protein] + [FA0101] FA 18:0  (chloroplast)
   Genes: ATAre_1_1G17360

17. enoyl-(acyl carrier protein) reductase, EC 1.3.1.9
   NADH + H+, proton + [FA0706] 10:1(2E)-acp [10:1(2E)-acp [trans-Dec-2-enoyl-(acyl-carrier-protein)]] + 0.104061 prot_G00572 → [FA0706] 10:0-acp [Decanoyl-(acyl-carrier-protein)] + NAD+  (chloroplast)
   Genes: ATAre_1_2G13610

18. ketoacyl-(ACP) synthase I, EC 2.3.1.41
   H+, proton + Malonyl-acyl-carrier-protein + [FA0706] 10:0-acp [Decanoyl-(acyl-carrier-protein)] + 0.021103 prot_G01319 → holo-[acyl-carrier-protein] + CO2, carbon dioxide + [FA0706] 12:1;O-acp [3-Oxododecanoyl-(acyl-carrier-protein)]  (chloroplast)
   Genes: ATAre_1_5G44550

19. octanoyl-[acyl-carrier protein] hydrolase (reversible), EC 3.1.2.21
   holo-[acyl-carrier-protein] + Octanoic acid + 0.448197 prot_standard → H2O, water + [FA0706] 8:0-acp [Octanoyl-(acyl-carrier-protein)]  (chloroplast)

20. acyl-ACP Thioesterase, EC 3.1.2.14
   H2O, water + [FA0706] 18:0-acp [Stearoyl-(acyl-carrier-protein)] + 1.56396 prot_G00909 → H+, proton + holo-[acyl-carrier-protein] + [FA0101] FA 18:0  (chloroplast)
   Genes: ATAre_1_3G34020

21. enoyl-(acyl carrier protein) reductase, EC 1.3.1.9
   NADH + H+, proton + 0.104061 prot_G00572 + [FA0706] 12:1(2E)-acp [trans-Dodec-2-enoyl-(acyl-carrier-protein)] → [FA0706] 12:0-acp [Lauroyl-(acyl-carrier-protein)] + NAD+  (chloroplast)
   Genes: ATAre_1_2G13610

22. ketoacyl-(ACP) synthase I, EC 2.3.1.41
   H+, proton + Malonyl-acyl-carrier-protein + [FA0706] 12:0-acp [Lauroyl-(acyl-carrier-protein)] + 0.021103 prot_G01319 → holo-[acyl-carrier-protein] + CO2, carbon dioxide + [FA0706] 14:1;O-acp [3-Oxotetradecanoyl-(acyl-carrier-protein)]  (chloroplast)
   Genes: ATAre_1_5G44550

23. decanoyl-[acyl-carrier protein] hydrolase (reversible), EC 3.1.2.21
   H+, proton + holo-[acyl-carrier-protein] + Decanoic acid + 0.448197 prot_standard → H2O, water + [FA0706] 10:0-acp [Decanoyl-(acyl-carrier-protein)]  (chloroplast)

24. acyl-ACP Thioesterase, EC 3.1.2.14
   H2O, water + [FA0706] 18:1(9Z)-acp [Oleoyl-(acyl-carrier-protein)] + 1.74689 prot_G00340 → H+, proton + holo-[acyl-carrier-protein] + [FA0101] FA 18:1(9Z)  (chloroplast)
   Genes: ATAre_1_1G17360

25. enoyl-(acyl carrier protein) reductase, EC 1.3.1.9
   NADH + H+, proton + 0.104061 prot_G00572 + [FA0706] 14:1(2E)-acp [trans-Tetradec-2-enoyl-(acyl-carrier-protein)] → [FA0706] 14:0-acp [Tetradecanoyl-(acyl-carrier-protein)] + NAD+  (chloroplast)
   Genes: ATAre_1_2G13610

26. ketoacyl-(ACP) synthase I, EC 2.3.1.41
   H+, proton + Malonyl-acyl-carrier-protein + [FA0706] 14:0-acp [Tetradecanoyl-(acyl-carrier-protein)] + 0.021103 prot_G01319 → holo-[acyl-carrier-protein] + CO2, carbon dioxide + [FA0706] 16:1;O-acp [3-Oxohexadecanoyl-(acyl-carrier-protein)]  (chloroplast)
   Genes: ATAre_1_5G44550

27. 3-oxoacyl-(acyl-carrier-protein) reductase, EC 1.1.1.100
   NADPH + H+, proton + [FA0706] 16:1;O-acp [3-Oxohexadecanoyl-(acyl-carrier-protein)] + 0.0223737 prot_G00275 → NADP+ + [FA0706] 16:0;O-acp [(3R)-3-Hydroxypalmitoyl-(acyl-carrier-protein)]  (chloroplast)
   Genes: ATAre_1_1G32380

28. 3-hydroxyacyl-(acyl-carrier-protein) dehydratase, EC 4.2.1.59
   [FA0706] 16:0;O-acp [(3R)-3-Hydroxypalmitoyl-(acyl-carrier-protein)] + 0.921494 prot_G00412 → H2O, water + [FA0706] 16:1(2E)-acp [trans-Hexadec-2-enoyl-(acyl-carrier-protein)]  (chloroplast)
   Genes: ATAre_1_2G21540

29. acyl-ACP Thioesterase, EC 3.1.2.14
   H2O, water + [FA0706] 18:1(9Z)-acp [Oleoyl-(acyl-carrier-protein)] + 1.56396 prot_G00909 → H+, proton + holo-[acyl-carrier-protein] + [FA0101] FA 18:1(9Z)  (chloroplast)
   Genes: ATAre_1_3G34020

30. enoyl-(acyl carrier protein) reductase, EC 1.3.1.9
   NADH + H+, proton + 0.104061 prot_G00572 + [FA0706] 16:1(2E)-acp [trans-Hexadec-2-enoyl-(acyl-carrier-protein)] → [FA0706] 16:0-acp [Hexadecanoyl-[acyl-carrier-protein]] + NAD+  (chloroplast)
   Genes: ATAre_1_2G13610

31. ketoacyl-(ACP) synthase II, EC 2.3.1.179
   H+, proton + Malonyl-acyl-carrier-protein + [FA0706] 16:0-acp [Hexadecanoyl-[acyl-carrier-protein]] + 0.448197 prot_standard → holo-[acyl-carrier-protein] + CO2, carbon dioxide + [FA0706] 18:1;O-acp [3-Oxostearoyl-(acyl-carrier-protein)]  (chloroplast)

32. 3-oxoacyl-(acyl-carrier-protein) reductase, EC 1.1.1.100
   NADPH + H+, proton + [FA0706] 18:1;O-acp [3-Oxostearoyl-(acyl-carrier-protein)] + 0.0223737 prot_G00275 → NADP+ + [FA0706] 18:0;O-acp [(R)-3-Hydroxyoctadecanoyl-(acyl-carrier-protein)]  (chloroplast)
   Genes: ATAre_1_1G32380

33. 3-hydroxyacyl-(acyl-carrier-protein) dehydratase, EC 4.2.1.59
   [FA0706] 18:0;O-acp [(R)-3-Hydroxyoctadecanoyl-(acyl-carrier-protein)] + 0.921494 prot_G00412 → H2O, water + [FA0706] 18:1(2E)-acp [trans-Octadec-2-enoyl-(acyl-carrier-protein)]  (chloroplast)
   Genes: ATAre_1_2G21540

34. dodecanoyl-[acyl-carrier-protein] hydrolase, EC 3.1.2.21
   H2O, water + [FA0706] 12:0-acp [Lauroyl-(acyl-carrier-protein)] + 0.00288514 prot_Q42561 → H+, proton + holo-[acyl-carrier-protein] + Dodecanoic acid  (chloroplast)
   Genes: At3g25110

35. enoyl-(acyl carrier protein) reductase, EC 1.3.1.9
   NADH + H+, proton + 0.104061 prot_G00572 + [FA0706] 18:1(2E)-acp [trans-Octadec-2-enoyl-(acyl-carrier-protein)] → [FA0706] 18:0-acp [Stearoyl-(acyl-carrier-protein)] + NAD+  (chloroplast)
   Genes: ATAre_1_2G13610

36. stearoyl-(acyl-carrier-protein) 9-desaturase, EC 1.14.19.2
   O2, oxygen + 2 H+, proton + 2 Reduced ferredoxin + [FA0706] 18:0-acp [Stearoyl-(acyl-carrier-protein)] + 12.6023 prot_G00136 → 2 H2O, water + 2 Oxidized ferredoxin + [FA0706] 18:1(9Z)-acp [Oleoyl-(acyl-carrier-protein)]  (chloroplast)
   Genes: ATAre_1_1G41870

37. dodecanoyl-[acyl-carrier-protein] hydrolase, EC 3.1.2.21
   H2O, water + [FA0706] 12:0-acp [Lauroyl-(acyl-carrier-protein)] + 0.00298494 prot_Q9SV64 → H+, proton + holo-[acyl-carrier-protein] + Dodecanoic acid  (chloroplast)
   Genes: At4g13050

38. 3-oxoacyl-(acyl-carrier-protein) reductase, EC 1.1.1.100
   NADPH + H+, proton + [FA0706] 6:1;O-acp [3-Oxohexanoyl-(acyl-carrier-protein)] + 0.0223737 prot_G00275 → NADP+ + [FA0706] 6:0;O-acp [(R)-3-Hydroxyhexanoyl-(acyl-carrier-protein)]  (chloroplast)
   Genes: ATAre_1_1G32380

39. 3-hydroxyacyl-(acyl-carrier-protein) dehydratase, EC 4.2.1.59
   [FA0706] 6:0;O-acp [(R)-3-Hydroxyhexanoyl-(acyl-carrier-protein)] + 0.921494 prot_G00412 → H2O, water + [FA0706] 6:1(2E)-acp [trans-Hex-2-enoyl-(acyl-carrier-protein)]  (chloroplast)
   Genes: ATAre_1_2G21540

40. octanoyl-[acyl-carrier protein] hydrolase, EC 3.1.2.21
   H2O, water + [FA0706] 8:0-acp [Octanoyl-(acyl-carrier-protein)] + 0.448197 prot_standard → holo-[acyl-carrier-protein] + Octanoic acid  (chloroplast)

41. decanoyl-[acyl-carrier protein] hydrolase, EC 3.1.2.21
   H2O, water + [FA0706] 10:0-acp [Decanoyl-(acyl-carrier-protein)] + 0.448197 prot_standard → H+, proton + holo-[acyl-carrier-protein] + Decanoic acid  (chloroplast)

42. 3-oxoacyl-(acyl-carrier-protein) reductase, EC 1.1.1.100
   NADPH + H+, proton + [FA0706] 8:1;O-acp [3-Oxooctanoyl-(acyl-carrier-protein)] + 0.0223737 prot_G00275 → NADP+ + [FA0706] 8:1;O-acp [(3R)-3-Hydroxyoctanoyl-(acyl-carrier-protein)]  (chloroplast)
   Genes: ATAre_1_1G32380

43. 3-hydroxyacyl-(acyl-carrier-protein) dehydratase, EC 4.2.1.59
   [FA0706] 8:1;O-acp [(3R)-3-Hydroxyoctanoyl-(acyl-carrier-protein)] + 0.921494 prot_G00412 → H2O, water + [FA0706] 8:1(2E)-acp [trans-Oct-2-enoyl-(acyl-carrier-protein)]  (chloroplast)
   Genes: ATAre_1_2G21540

44. tetradecanoyl-[acyl-carrier protein] hydrolase, EC 3.1.2.14
   H2O, water + [FA0706] 14:0-acp [Tetradecanoyl-(acyl-carrier-protein)] + 1.8649 prot_Q42561 → holo-[acyl-carrier-protein] + Tetradecanoic acid  (chloroplast)
   Genes: At3g25110
   Note: Imported from aragem model, gpr from Uniprot

45. tetradecanoyl-[acyl-carrier protein] hydrolase, EC 3.1.2.14
   H2O, water + [FA0706] 14:0-acp [Tetradecanoyl-(acyl-carrier-protein)] + 1.92941 prot_Q9SV64 → holo-[acyl-carrier-protein] + Tetradecanoic acid  (chloroplast)
   Genes: At4g13050
   Note: Imported from aragem model, gpr from Uniprot

46. 3-hydroxyacyl-(acyl-carrier-protein) dehydratase, EC 4.2.1.59
   [FA0706] 8:1;O-acp [(3R)-3-Hydroxyoctanoyl-(acyl-carrier-protein)] + 0.918124 prot_G01487 → H2O, water + [FA0706] 8:1(2E)-acp [trans-Oct-2-enoyl-(acyl-carrier-protein)]  (chloroplast)
   Genes: ATAre_1_5G18400

47. 3-oxoacyl-(acyl-carrier-protein) reductase, EC 1.1.1.100
   NADPH + H+, proton + [FA0706] 10:1;O-acp [3-Oxodecanoyl-(acyl-carrier-protein)] + 0.0223737 prot_G00275 → NADP+ + [FA0706] 10:0;O-acp [(R)-3-Hydroxydecanoyl-(acyl-carrier-protein)]  (chloroplast)
   Genes: ATAre_1_1G32380

48. 3-hydroxyacyl-(acyl-carrier-protein) dehydratase, EC 4.2.1.59
   [FA0706] 10:0;O-acp [(R)-3-Hydroxydecanoyl-(acyl-carrier-protein)] + 0.921494 prot_G00412 → H2O, water + [FA0706] 10:1(2E)-acp [10:1(2E)-acp [trans-Dec-2-enoyl-(acyl-carrier-protein)]]  (chloroplast)
   Genes: ATAre_1_2G21540

49. 3-hydroxyacyl-(acyl-carrier-protein) dehydratase, EC 4.2.1.59
   [FA0706] 10:0;O-acp [(R)-3-Hydroxydecanoyl-(acyl-carrier-protein)] + 0.918124 prot_G01487 → H2O, water + [FA0706] 10:1(2E)-acp [10:1(2E)-acp [trans-Dec-2-enoyl-(acyl-carrier-protein)]]  (chloroplast)
   Genes: ATAre_1_5G18400

50. 3-oxoacyl-(acyl-carrier-protein) reductase, EC 1.1.1.100
   NADPH + H+, proton + [FA0706] 12:1;O-acp [3-Oxododecanoyl-(acyl-carrier-protein)] + 0.0223737 prot_G00275 → NADP+ + [FA0706] 12:0;O-acp [(R)-3-Hydroxydodecanoyl-(acyl-carrier-protein)]  (chloroplast)
   Genes: ATAre_1_1G32380

51. 3-hydroxyacyl-(acyl-carrier-protein) dehydratase, EC 4.2.1.59
   [FA0706] 12:0;O-acp [(R)-3-Hydroxydodecanoyl-(acyl-carrier-protein)] + 0.921494 prot_G00412 → H2O, water + [FA0706] 12:1(2E)-acp [trans-Dodec-2-enoyl-(acyl-carrier-protein)]  (chloroplast)
   Genes: ATAre_1_2G21540

52. 3-hydroxyacyl-(acyl-carrier-protein) dehydratase, EC 4.2.1.59
   [FA0706] 12:0;O-acp [(R)-3-Hydroxydodecanoyl-(acyl-carrier-protein)] + 0.918124 prot_G01487 → H2O, water + [FA0706] 12:1(2E)-acp [trans-Dodec-2-enoyl-(acyl-carrier-protein)]  (chloroplast)
   Genes: ATAre_1_5G18400

53. 3-oxoacyl-(acyl-carrier-protein) reductase, EC 1.1.1.100
   NADPH + H+, proton + [FA0706] 14:1;O-acp [3-Oxotetradecanoyl-(acyl-carrier-protein)] + 0.0223737 prot_G00275 → NADP+ + [FA0706] 14:0;O-acp [(3R)-3-Hydroxytetradecanoyl-(acyl-carrier-protein)]  (chloroplast)
   Genes: ATAre_1_1G32380

54. 3-hydroxyacyl-(acyl-carrier-protein) dehydratase, EC 4.2.1.59
   [FA0706] 14:0;O-acp [(3R)-3-Hydroxytetradecanoyl-(acyl-carrier-protein)] + 0.921494 prot_G00412 → H2O, water + [FA0706] 14:1(2E)-acp [trans-Tetradec-2-enoyl-(acyl-carrier-protein)]  (chloroplast)
   Genes: ATAre_1_2G21540

55. 3-hydroxyacyl-(acyl-carrier-protein) dehydratase, EC 4.2.1.59
   [FA0706] 14:0;O-acp [(3R)-3-Hydroxytetradecanoyl-(acyl-carrier-protein)] + 0.918124 prot_G01487 → H2O, water + [FA0706] 14:1(2E)-acp [trans-Tetradec-2-enoyl-(acyl-carrier-protein)]  (chloroplast)
   Genes: ATAre_1_5G18400

56. stearoyl-(acyl-carrier-protein) 9-desaturase, EC 1.14.19.2
   O2, oxygen + 2 H+, proton + 2 Reduced ferredoxin + [FA0706] 18:0-acp [Stearoyl-(acyl-carrier-protein)] + 13.0661 prot_G00452 → 2 H2O, water + 2 Oxidized ferredoxin + [FA0706] 18:1(9Z)-acp [Oleoyl-(acyl-carrier-protein)]  (chloroplast)
   Genes: ATAre_1_2G41890

57. stearoyl-(acyl-carrier-protein) 9-desaturase, EC 1.14.19.2
   O2, oxygen + 2 H+, proton + 2 Reduced ferredoxin + [FA0706] 18:0-acp [Stearoyl-(acyl-carrier-protein)] + 13.5302 prot_G00804 → 2 H2O, water + 2 Oxidized ferredoxin + [FA0706] 18:1(9Z)-acp [Oleoyl-(acyl-carrier-protein)]  (chloroplast)
   Genes: ATAre_1_3G11660

58. stearoyl-(acyl-carrier-protein) 9-desaturase, EC 1.14.19.2
   O2, oxygen + 2 H+, proton + 2 Reduced ferredoxin + [FA0706] 18:0-acp [Stearoyl-(acyl-carrier-protein)] + 12.9471 prot_G00771 → 2 H2O, water + 2 Oxidized ferredoxin + [FA0706] 18:1(9Z)-acp [Oleoyl-(acyl-carrier-protein)]  (chloroplast)
   Genes: ATAre_1_3G11670

59. stearoyl-(acyl-carrier-protein) 9-desaturase, EC 1.14.19.2
   O2, oxygen + 2 H+, proton + 2 Reduced ferredoxin + [FA0706] 18:0-acp [Stearoyl-(acyl-carrier-protein)] + 13.131 prot_G01271 → 2 H2O, water + 2 Oxidized ferredoxin + [FA0706] 18:1(9Z)-acp [Oleoyl-(acyl-carrier-protein)]  (chloroplast)
   Genes: ATAre_1_5G23820

60. 3-hydroxyacyl-(acyl-carrier-protein) dehydratase, EC 4.2.1.59
   [FA0706] 6:0;O-acp [(R)-3-Hydroxyhexanoyl-(acyl-carrier-protein)] + 0.918124 prot_G01487 → H2O, water + [FA0706] 6:1(2E)-acp [trans-Hex-2-enoyl-(acyl-carrier-protein)]  (chloroplast)
   Genes: ATAre_1_5G18400

61. 3-hydroxyacyl-(acyl-carrier-protein) dehydratase, EC 4.2.1.59
   [FA0706] 18:0;O-acp [(R)-3-Hydroxyoctadecanoyl-(acyl-carrier-protein)] + 0.918124 prot_G01487 → H2O, water + [FA0706] 18:1(2E)-acp [trans-Octadec-2-enoyl-(acyl-carrier-protein)]  (chloroplast)
   Genes: ATAre_1_5G18400

62. 3-hydroxyacyl-(acyl-carrier-protein) dehydratase, EC 4.2.1.59
   [FA0706] 16:0;O-acp [(3R)-3-Hydroxypalmitoyl-(acyl-carrier-protein)] + 0.918124 prot_G01487 → H2O, water + [FA0706] 16:1(2E)-acp [trans-Hexadec-2-enoyl-(acyl-carrier-protein)]  (chloroplast)
   Genes: ATAre_1_5G18400

63. 3-hydroxyacyl-(acyl-carrier-protein) dehydratase, EC 4.2.1.59
   [FA0706] 4:0;3OH-acp [(3R)-3-Hydroxybutanoyl-(acyl-carrier-protein)] + 0.918124 prot_G01487 → [FA0706] 4:1(2E)-acp [But-2-enoyl-(acyl-carrier-protein)] + H2O, water  (chloroplast)
   Genes: ATAre_1_5G18400

64. malonyl-CoA:[acyl-carrier-protein] S-malonyltransferase (reversible), EC 2.3.1.39, 2.3.1.85, 2.3.1.86, 2.3.1.-
   Malonyl-acyl-carrier-protein + CoA + 0.00561551 prot_G00628 → [FA0705] CoA 3:1;O2 [Malonyl-Coenzyme A] + holo-[acyl-carrier-protein]  (chloroplast)
   Genes: ATAre_1_2G28660

65. A-CoA carboxylase, EC 6.4.1.2
   Adenosine 5-triphosphate + [FA0705] CoA 2:0 [Acetyl coenzyme A] + Bicarbonate + 0.661609 prot_G00648 + 0.449326 prot_G01225 + 0.242636 prot_G01386 + 0.513437 prot_P56765 → Adenosine 5-diphosphate + Orthophosphate + H+, proton + [FA0705] CoA 3:1;O2 [Malonyl-Coenzyme A]  (chloroplast)
   Genes: ATAre_1_2G36240 and ATAre_1_5G23970 and ATAre_1_5G35180 and AtCg00500

Genes: ATAre_1_2G36240, ATAre_1_5G23150, ATAre_1_5G35180, AtCg00500, ATAre_1_5G23970, ATAre_1_2G13610, ATAre_1_1G17360, ATAre_1_3G34020, ATAre_1_2G21540, ATAre_1_5G18400, ATAre_1_1G32380, ATAre_1_1G54650, ATAre_1_5G44550, ATAre_1_2G28660, At3g25110, At4g13050, ATAre_1_1G41870, ATAre_1_2G41890, ATAre_1_3G11660, ATAre_1_3G11670, ATAre_1_5G23820